output_pathwaytools_UTI89 (PaulineGHG/aucomana): L-glutamate degradation V (via hydroxyglutarate)
Organism: an organism or community that the file does not name
5 reactions and 12 genes.

1. putative glutamate dehydrogenase (GLUTAMATE-DEHYDROGENASE-RXN)
   L-glutamate + NAD+ + H2O ⇌ 2-oxoglutarate + ammonium + NADH + H+  (cytosol)
   Genes: UTI89_C0015

2. acetate CoA-transferase (R11-RXN)
   butanoyl-CoA + acetate ⇌ butanoate + acetyl-CoA  (cytosol)
   Genes: (UTI89_C1886) or (UTI89_C2504) or (UTI89_C4623) or (UTI89_C2503)

3. acetyl-CoA acetyltransferase (ACETYL-COA-ACETYLTRANSFER-RXN)
   2 acetyl-CoA ⇌ CoA + acetoacetyl-CoA  (cytosol)
   Genes: (UTI89_C2506) or (UTI89_C4430) or (UTI89_C2626) or (UTI89_C3247)

4. putative enzyme (RXN-11662)
   (S)-3-hydroxybutanoyl-CoA + NAD+ ⇌ acetoacetyl-CoA + NADH + H+  (cytosol)
   Genes: (UTI89_C2625) or (UTI89_C4431)

5. (S)-3-hydroxybutanoyl-CoA dehydrogenase (RXN-11667)
   (S)-3-hydroxybutanoyl-CoA ⇌ H2O + crotonyl-CoA  (cytosol)
   Genes: UTI89_C4622